457412.0 (lanl/friendlyNets): Purine metabolism
Organism: Ruminococcus sp. 5_1_39BFAA
62 reactions and 59 genes.
The model file names no subsystems; reactions are grouped by the subsystem or pathway that their identifiers have in BiGG, VMH, KEGG or MetaCyc, so a group may be only a fragment of its pathway.

reaction | equation | compartment | EC | gene rule | PMID
XTP pyrophosphohydrolase | XTP + H2O → XMP + PPi + 2 H+ | cytosol | 3.6.1.-, 3.6.1.19, 3.6.1.66 | EES76930.1 | -
Xanthosine-5'-phosphate:L-glutamine amido-ligase (AMP-forming) | H2O + ATP + L-Glutamine + XMP → PPi + AMP + L-Glutamate + 3 H+ + GMP | cytosol | 6.3.5.2 | EES77442.1 or EES77442.1 | -
Guanosine 5'-monophosphate phosphohydrolase | GMP + H2O → Guanosine + Phosphate | cytosol | 3.1.3.5 | EES76035.2 or EES75876.1 | -
guanosine:phosphate alpha-D-ribosyltransferase | Phosphate + Guanosine ⇌ Guanine + Ribose 1-phosphate | cytosol | 2.4.2.1, 2.4.2.15 | EES76927.1 | -
GMP:diphosphate 5-phospho-alpha-D-ribosyltransferase | PRPP + Guanine → PPi + H+ + GMP | cytosol | 2.4.2.22, 2.4.2.7, 2.4.2.8 | EQM98719.1 | -
ATP:GMP phosphotransferase | ATP + H+ + GMP ⇌ ADP + GDP | cytosol | 2.7.4.8 | EES75577.1 or EES77753.1 | -
Deoxyguanosine:orthophosphate ribosyltransferase | Phosphate + Deoxyguanosine ⇌ Guanine + deoxyribose-1-phosphate | cytosol | 2.4.2.1, 2.4.2.4 | EES76927.1 | -
Guanine aminohydrolase | H2O + H+ + Guanine → NH3 + XAN | cytosol | 3.5.4.3 | EES76923.2 | -
hypoxanthine:NAD+ oxidoreductase | H2O + NAD + HYXN ⇌ XAN + NADH + H+ | cytosol | 1.17.1.4 | EES78240.1 or EES78241.1 or EES78244.1 or EES75540.1 or EES78242.1 | -
xanthine:NAD+ oxidoreductase | H2O + NAD + XAN → Urate + NADH + H+ | cytosol | 1.1.1.204, 1.17.1.4 | (EES78244.1 or EES75540.1 or EES78242.1) and EES78240.1 and EES78241.1 | -
XMP:pyrophosphate phosphoribosyltransferase | PRPP + XAN → PPi + H+ + XMP | cytosol | 2.4.2.22, 2.4.2.8 | EES75994.1 | -
Xanthosine 5'-phosphate phosphohydrolase | H2O + XMP → Xanthosine + Phosphate | cytosol | 3.1.3.5 | EES76035.2 or EES75876.1 | -
Xanthosine:orthophosphate ribosyltransferase | Phosphate + Xanthosine ⇌ XAN + Ribose 1-phosphate | cytosol | 2.4.2.-, 2.4.2.1 | EES76927.1 | -
inosine:phosphate alpha-D-ribosyltransferase | Phosphate + Inosine ⇌ Ribose 1-phosphate + HYXN | cytosol | 2.4.2.1, 2.4.2.15 | EES76927.1 | -
IMP:diphosphate phospho-D-ribosyltransferase | PRPP + HYXN → IMP + PPi + H+ | cytosol | 2.4.2.8 | EQM98719.1 | -
IMP:L-aspartate ligase (GDP-forming) | GTP + L-Aspartate + IMP → Phosphate + GDP + 2 H+ + Adenylosuccinate | cytosol | 6.3.4.4 | EES78885.1 | -
N6-(1,2-dicarboxyethyl)AMP AMP-lyase (fumarate-forming) | Adenylosuccinate ⇌ Fumarate + AMP | cytosol | 4.3.2.2 | EES78886.2 or EES78886.2 | -
1-(5'-Phosphoribosyl)-5-amino-4-(N-succinocarboxamide)-imidazole AMP-lyase | SAICAR ⇌ H+ + Fumarate + AICAR | cytosol | 4.3.2.2 | EES78886.2 | -
1-(5'-Phosphoribosyl)-5-amino-4-imidazolecarboxamide:pyrophosphate phosphoribosyltransferase | AICAR + PPi + H+ ⇌ 5-Amino-4-imidazolecarboxyamide + PRPP | cytosol | 2.4.2.7 | EES78562.1 | -
AMP:diphosphate phospho-D-ribosyltransferase | PRPP + Adenine → PPi + AMP + H+ | cytosol | 2.4.2.7, 2.4.2.8 | EES78562.1 | -
5-phosphoribosylamine:diphosphate phospho-alpha-D-ribosyltransferase (glutamate-amidating) | H2O + L-Glutamine + PRPP → 5-Phosphoribosylamine + PPi + L-Glutamate + H+ | cytosol | 2.4.2.14 | EES77097.1 or EES78028.1 | -
5-Phospho-D-ribosylamine:glycine ligase (ADP-forming) | ATP + Glycine + 5-Phosphoribosylamine → ADP + Phosphate + H+ + GAR | cytosol | 6.3.4.13 | EES76943.1 | -
10-Formyltetrahydrofolate:5'-phosphoribosylglycinamide formyltransferase | 10-Formyltetrahydrofolate + GAR ⇌ H+ + Tetrahydrofolate + N-Formyl-GAR | cytosol | 2.1.2.2 | EES76944.1 | -
10-Formyltetrahydrofolate:5'-phosphoribosyl-5-amino-4-imidazolecarboxamide formyltransferase | 10-Formyltetrahydrofolate + AICAR ⇌ Tetrahydrofolate + FAICAR | cytosol | 2.1.2.3 | EES77084.1 | -
IMP 1,2-hydrolase (decyclizing) | H2O + IMP ⇌ FAICAR | cytosol | 2.1.2.3, 3.5.4.10 | EES77085.1 | -
5'-Phosphoribosylformylglycinamide:L-glutamine amido-ligase (ADP-forming) | H2O + ATP + L-Glutamine + N-Formyl-GAR → ADP + Phosphate + L-Glutamate + H+ + 5'-Phosphoribosylformylglycinamidine | cytosol | 6.3.5.3 | EES75999.1 and EES75999.1 | -
2-(Formamido)-N1-(5-phosphoribosyl)acetamidine cyclo-ligase (ADP-forming) | 5'-Phosphoribosylformylglycinamidine + ATP → AIR + ADP + Phosphate + H+ | cytosol | 6.3.3.1 | EES76945.1 | -
Inosine 5'-monophosphate phosphohydrolase | H2O + IMP → Phosphate + Inosine | cytosol | 3.1.3.5, 3.1.3.99 | EES76035.2 or EES75876.1 | -
IMP:NAD+ oxidoreductase | H2O + NAD + IMP ⇌ NADH + H+ + XMP | cytosol | 1.1.1.205 | EES77087.1 | -
Deoxyinosine:orthophosphate ribosyltransferase | Deoxyinosine + Phosphate ⇌ HYXN + deoxyribose-1-phosphate | cytosol | 2.4.2.1, 2.4.2.4 | EES76927.1 | -
Deoxyadenosine:orthophosphate ribosyltransferase | Deoxyadenosine + Phosphate ⇌ Adenine + deoxyribose-1-phosphate | cytosol | 2.4.2.1 | EES76927.1 | -
Adenine aminohydrolase | H2O + H+ + Adenine → NH3 + HYXN | cytosol | 3.5.4.2 | EES77062.2 | -
Adenosine:phosphate alpha-D-ribosyltransferase | Phosphate + Adenosine ⇌ Adenine + Ribose 1-phosphate | cytosol | 2.4.2.1 | EES76927.1 | -
guanosine-3',5'-bis(diphosphate) 3'-diphosphohydrolase | Guanosine 3',5'-bis(diphosphate) + H2O → PPi + GDP | cytosol | 3.1.7.2 | EES78561.1 | -
Inosine 5'-triphosphate pyrophosphohydrolase | ITP + H2O → PPi + 2 H+ + IMP | cytosol | 3.6.1.-, 3.6.1.19, 3.6.1.8 | EES76930.1 | -
ATP:AMP phosphotransferase | ATP + AMP + H+ ⇌ 2 ADP | cytosol | 2.7.4.3 | EES75977.1 | -
2'-Deoxyguanosine 5'-monophosphate phosphohydrolase | dGMP + H2O → Deoxyguanosine + Phosphate | cytosol | 3.1.3.5 | EES75876.1 or EES76035.2 | -
2'-Deoxyguanosine 5'-triphosphate:oxydized-thioredoxin 2'-oxidoreductase | GTP + trdrd → H2O + dGTP + trdox | cytosol | 1.17.4.2 | EES76603.1 or EES76621.2 | -
dGTP:pyruvate 2-O-phosphotransferase | dGTP + Pyruvate ⇌ dGDP + Phosphoenolpyruvate + H+ | cytosol | 2.7.1.40 | EES76411.1 | -
dATP:pyruvate 2-O-phosphotransferase | Pyruvate + dATP ⇌ Phosphoenolpyruvate + H+ + dADP | cytosol | 2.7.1.40 | EES76411.1 | -
ATP:dAMP phosphotransferase | dAMP + ATP + H+ ⇌ ADP + dADP | cytosol | 2.7.4.11, 2.7.4.3 | EES75977.1 | -
ATP:(d)GMP phosphotransferase | ATP + H+ + dGMP ⇌ ADP + dGDP | cytosol | 2.7.4.12, 2.7.4.8 | EES77753.1 | -
Adenosine 5'-monophosphate phosphohydrolase | H2O + AMP → Adenosine + Phosphate | cytosol | 3.1.3.5 | EES76035.2 | -
P1,P4-bis(5'-adenosyl)-tetraphosphate adenylohydrolase | AppppA + H2O ⇌ ATP + AMP + H+ | cytosol | 3.6.1.17, 3.6.1.61 | EES77602.1 | -
5-carboxyamino-1-(5-phospho-D-ribosyl)imidazole carboxymutase | 5-phosphoribosyl-5-carboxyaminoimidazole ⇌ 5'-Phosphoribosyl-4-carboxy-5-aminoimidazole | cytosol | 5.4.99.18 | EES76946.1 | -
1-(5-Phosphoribosyl)-5-amino-4-carboxyimidazole:L-aspartate ligase (ADP-forming) | 5'-Phosphoribosyl-4-carboxy-5-aminoimidazole + ATP + L-Aspartate → SAICAR + ADP + Phosphate + H+ | cytosol | 6.3.2.6 | EES78096.2 | -
ADPribose ribophosphohydrolase | ADPribose + H2O → AMP + 2 H+ + ribose-5-phosphate | cytosol | 3.6.1.-, 3.6.1.13, 3.6.1.21 | EES76533.1 | -
ATP:sulfate adenylyltransferase | ATP + Sulfate → PPi + APS | cytosol | 2.7.7.4 | EES77338.2 or EES77337.1 | -
GTP:pyruvate 2-O-phosphotransferase | Pyruvate + GTP → GDP + Phosphoenolpyruvate + H+ | cytosol | 2.7.1.40 | EES76411.1 | -
ATP:GTP 3'-diphosphotransferase | ATP + GTP → Guanosine 5'-triphosphate,3'-diphosphate + AMP + 2 H+ | cytosol | 2.7.6.5 | EES76247.1 or EES78053.1 or EES78296.1 or EES75586.2 or EES78561.1 | -
ATP diphosphate-lyase (cyclizing; 3',5'-cyclic-AMP-forming) | ATP → cAMP + PPi + H+ | cytosol | 4.6.1.1 | EES75847.2 | -
Urea amidohydrolase | H2O + 2 H+ + Urea → CO2 + 2 NH3 | cytosol | 3.5.1.5 | (EES77272.1 and EQM99408.1 and EES77273.1) or (EES77268.1 and EES77267.2 and EES77269.1 and EES77270.2) | -
2',3'-Cyclic AMP 3'-nucleotidohydrolase | 2',3'-Cyclic AMP + H2O → 3'-AMP + H+ | cytosol | 3.1.4.16 | EES75555.2 | -
2',3'-Cyclic GMP 3'-nucleotidohydrolase | 2',3'-Cyclic GMP + H2O → Gp + H+ | cytosol | 3.1.4.16 | EES75555.2 | -
GTP phosphohydrolase (vesicle-releasing) | H2O + GTP → Phosphate + GDP + H+ | cytosol | 3.6.1.15, 3.6.1.5, 3.6.5.1 | EES76633.1 | -
2'-Deoxyadenosine 5'-monophosphate phosphohydrolase | H2O + dAMP → Phosphate + Deoxyadenosine | cytosol | 3.1.3.5 | EES76035.2 or EES75876.1 | -
2'-Deoxyguanosine 5'-diphosphate:oxidized-thioredoxin 2'-oxidoreductase | GDP + trdrd → H2O + dGDP + trdox | cytosol | 1.17.4.1 | EES75451.1 or EES77410.1 or EES77069.1 or EES75447.1 or EES77399.1 | -
ATP:carbamate phosphotransferase | ATP + CO2 + NH3 ⇌ ADP + 2 H+ + Carbamoylphosphate | cytosol | 2.7.2.2 | EES76622.1 | -
2'-Deoxyinosine-5'-triphosphate pyrophosphohydrolase | dITP + H2O → dIMP + PPi + 2 H+ | cytosol | 3.6.1.-, 3.6.1.19 | EES76930.1 | -
2'-Deoxyadenosine 5'-triphosphate:oxydized-thioredoxin 2'-oxidoreductase | ATP + trdrd → H2O + dATP + trdox | cytosol | 1.17.4.2 | EES76603.1 or EES76621.2 | -
rxn04457 | 5-Hydroxy-2-oxo-4-ureido-2,5-dihydro-1H-imidazole-5-carboxylate → (R)-Allantoin + CO2 | cytosol | - | - | -
ATP:GDP phosphotransferase | ATP + GDP → ADP + GTP | cytosol | 2.7.4.6 | - | -